One subsystem of 1110546.19 (emmamglass/ProbioticsAndWomensHealth), a genome-scale metabolic model of Veillonella tobetsuensis: 23 reactions and 21 genes.
The model file names no subsystems; reactions are grouped by the subsystem or pathway that their identifiers have in BiGG, VMH, KEGG or MetaCyc, so a group may be only a fragment of its pathway.
Gene identifiers with a prefix, such as vat:B7L28_07005, appear to be sequence matches in KEGG and can belong to other species.

- N4-Acetylaminobutanal + H2O + NAD <=> 4-Acetamidobutanoate + NADH + 2 H+ in the cytosol. N4-Acetylaminobutanal:NAD+ oxidoreductase (EC 1.2.1.3), encoded by vat:B7L28_07005.
- 4-Aminobutanal + H2O + NADP <=> GABA + NADPH + 2 H+ in the cytosol. 4-Aminobutyraldehyde:NAD+ oxidoreductase (EC 1.2.1.3), encoded by vat:B7L28_07005.
- H2O + NAD + 4-Aminobutanal <=> NADH + 2 H+ + GABA in the cytosol. 1-pyrroline dehydrogenase (EC 1.2.1.-, 1.2.1.19, 1.2.1.3), encoded by vat:B7L28_07005.
- Ornithine + Carbamoylphosphate => Citrulline + Phosphate + H+ in the cytosol. Carbamoyl-phosphate:L-ornithine carbamoyltransferase (EC 2.1.3.3), encoded by vat:B7L28_06610.
- (2S,4R)-2-amino-4-hydroxypentanedioate + 2-Oxoglutarate <=> (2R)-2-hydroxy-4-oxopentanedioate + L-Glutamate in the cytosol. L-erythro-4-Hydroxyglutamate:2-oxoglutarate aminotransferase (EC 2.6.1.1, 2.6.1.23), encoded by vat:B7L28_00630.
- ATP + L-Glutamate <=> L-Glutamyl 5-phosphate + ADP in the cytosol. ATP-L-glutamate 5-phosphotransferase (EC 2.7.2.11), encoded by vat:B7L28_03910.
- NADPH + H+ + L-Glutamyl 5-phosphate => L-Glutamate5-semialdehyde + NADP + Phosphate in the cytosol. Glutamate-5-Semialdehyde Dehydrogenase, Glyoxysome (EC 1.2.1.41), encoded by vat:B7L28_03915.
- N-Acetylornithine + 2-Oxoglutarate <=> 2-Acetamido-5-oxopentanoate + L-Glutamate in the cytosol. 2-N-acetyl-L-ornithine:2-oxoglutarate 5-aminotransferase (EC 2.6.1.11), encoded by vat:B7L28_06595.
- NADPH + H+ + n-acetylglutamyl-phosphate <=> NADP + Phosphate + 2-Acetamido-5-oxopentanoate in the cytosol. N-Acetyl-G-Glutamyl-Phosphate Reductase, Irreversible, Mitochondrial (EC 1.2.1.38), encoded by vat:B7L28_06605.
- 4-Guanidinobutanamide + H2O => 4-Guanidinobutanoate + NH3 in the cytosol. 4-Guanidinobutanamide amidohydrolase (EC 3.5.1.4), encoded by lagg:B0E33_10030 or paee:R70331_07235 or vei:Veis_0353.
- gamma-L-Glutamylputrescine + H2O + O2 => gamma-glutamyl-gamma-butyraldehyde + NH3 + H2O2 in the cytosol. rxn05124 (EC 1.4.3.-, 1.4.3.M3), encoded by bac:BamMC406_5161.
- Creatinine + H2O + H+ <=> N-Methylhydantoin + NH3 in the cytosol. Creatinine iminohydrolase (EC 3.5.4.1, 3.5.4.21), encoded by loki:Lokiarch_40350.
- 2 H2O + ATP + N-Methylhydantoin => N-Carbamoylsarcosine + ADP + Phosphate + 2 H+ in the cytosol. N-Methylimidazolidine-2,4-dione amidohydrolase (ATP-hydrolysing) (EC 3.5.2.14), encoded by meq:MSWHS_1847.
- D-Aspartate + 4-Hydroxy-2-oxoglutarate <=> 4-Hydroxy-L-glutamate + Oxaloacetate in the cytosol. D-Aspartate:2-oxoglutarate aminotransferase (EC 2.6.1.21), encoded by vat:B7L28_02230.
- trans-4-Hydroxy-L-proline + NAD <=> 3-Hydroxy-L-1-pyrroline-5-carboxylate + NADH + 2 H+ in the cytosol. HPROa (EC 1.5.1.2), encoded by fpla:A4U99_07255 or vat:B7L28_07225.
- NADP + trans-4-Hydroxy-L-proline <=> NADPH + 2 H+ + 3-Hydroxy-L-1-pyrroline-5-carboxylate in the cytosol. L-hydroxyproline dehydrogenase (NADP) (EC 1.5.1.2), encoded by fpla:A4U99_07255 or vat:B7L28_07225.
- N-Acetyl-L-glutamate + ATP <=> n-acetylglutamyl-phosphate + ADP in the cytosol. ACETYLGLUTKIN-RXN (EC 2.7.2.8), encoded by vat:B7L28_06600.
- Ornithine => L-Proline + NH3 in the cytosol. L-Ornithine Ammonia-Lyase (Cyclizing; L-Proline-Forming) (EC 4.3.1.12), encoded by car:cauri_1343.
- L-Proline + NADP <=> 1-Pyrroline-5-carboxylate + NADPH + 2 H+ in the cytosol. 1-pyrroline-5-carboxylate reductase (EC 1.5.1.2), encoded by fpla:A4U99_07255 or vat:B7L28_07225.
- NAD + L-Proline <=> NADH + 2 H+ + 1-Pyrroline-5-carboxylate in the cytosol. 1-pyrroline-5-carboxylate reductase (EC 1.5.1.2), encoded by fpla:A4U99_07255 or vat:B7L28_07225.
- Urea + ATP + H2CO3 <=> Allophanate + ADP + Phosphate + H+ in the cytosol. Urea:carbon-dioxide ligase (ADP-forming) (EC 6.3.4.6), encoded by htq:FRZ44_06530.
- Allophanate + H2O + 3 H+ => 2 CO2 + 2 NH3 in the cytosol. Urea-1-carboxylate amidohydrolase (EC 3.5.1.54), encoded by rsp:RSP_3449.
- L-Arginine + H+ <=> Agmatine + CO2 in the cytosol. ARGDC (EC 4.1.1.19), encoded by vdn:NCTC11831_01328.

Subsystem: Arginine and proline metabolism